One subsystem of B_longum_NCC2705 (cumbof/muODE), a genome-scale metabolic model of an organism or community that the file does not name: 3 reactions and 3 genes.

1. acetyl-CoA:phosphate acetyltransferase, EC 2.3.1.8
   Phosphate + Acetyl-CoA <-> CoA + Acetylphosphate  (cytosol)
   Genes: NC_004307_2_661

2. ATP:acetate phosphotransferase, EC 2.7.2.1
   ATP + Acetate <-> ADP + Acetylphosphate  (cytosol)
   Genes: NC_004307_2_662 or NC_004307_2_801

3. ATP:propanoate phosphotransferase, EC 2.7.2.15, 2.7.2.1
   ATP + Propionate <-> ADP + Propionyl phosphate  (cytosol)
   Genes: NC_004307_2_662 or NC_004307_2_801

Subsystem: acetate and ATP formation from acetyl-CoA I